One subsystem of AGORA2 Escherichia coli KTE118, a genome-scale metabolic model of Escherichia coli KTE118, version 2.01: 24 reactions and 46 genes.

reaction | equation | compartment | EC | gene rule | PMID
aconitase (half-reaction A, Citrate hydro-lyase) | Citrate ⇌ cis-Aconitate + H2O | cytosol | 4.2.1.3 | A1Y5_RS18905 or (A1Y5_RS13230 and A1Y5_RS13230) | -
aconitase (half-reaction B, Isocitrate hydro-lyase) | cis-Aconitate + H2O ⇌ Isocitrate | cytosol | 4.2.1.3 | A1Y5_RS18905 or (A1Y5_RS13230 and A1Y5_RS13230) | -
isocitrate dehydrogenase NAD irreversible | Isocitrate + NAD+ → 2-Oxoglutarate + CO2 + NADH | cytosol | - | - | -
2-oxoglutarate dehydrogenase | 2-Oxoglutarate + H+ + Thiamine diphosphate → 3-Carboxy-1-hydroxypropyl-ThPP + CO2 | cytosol | 1.2.4.2 | 1182709.3.1107_13.peg or 1182709.3.1660_11.peg or 1182709.3.1661_12.peg or 1182709.3.470_11.peg or 1182709.3.471_12.peg or 1182709.3.472_13.peg | -
3-Carboxy-1-hydroxypropyl-ThPP:lipoamide | 3-Carboxy-1-hydroxypropyl-ThPP + lipoamide ⇌ S-Succinyldihydrolipoamide + Thiamine diphosphate | cytosol | 1.2.4.2 | 1182709.3.1107_13.peg or 1182709.3.1660_11.peg or 1182709.3.1661_12.peg or 1182709.3.470_11.peg or 1182709.3.471_12.peg or 1182709.3.472_13.peg | -
Isocitrate Dehydrogenase (NADP) | Isocitrate + NADP+ → 2-Oxoglutarate + CO2 + NADPH | cytosol | 1.1.1.42 | 1182709.3.2061_7.peg or 1182709.3.2124_7.peg | -
Isocitrate lyase | Isocitrate → glyoxylate + Succinate | cytosol | 4.1.3.1 | 1182709.3.416_41.peg | -
succinate dehydrogenase | FAD + Succinate → FADH2 + Fumarate | cytosol | - | - | -
fumarate reductase | Fumarate + Menaquinol 8 → Menaquinone 8 + Succinate | cytosol | 1.3.99.1 | 1182709.3.672_26.peg or 1182709.3.673_24.peg or 1182709.3.674_23.peg | -
succinate dehydrogenase (irreversible) (menaquinone8) | Menaquinone 8 + Succinate → Fumarate + Menaquinol 8 | cytosol | - | 1182709.3.1656_29.peg or 1182709.3.1657_33.peg | -
fumarate reductase | 2-Demethylmenaquinol 8 + Fumarate → 2-Demethylmenaquinone 8 + Succinate | cytosol | 1.3.99.1 | 1182709.3.672_26.peg or 1182709.3.673_24.peg or 1182709.3.674_23.peg | -
succinate dehydrogenase (irreversible) | Ubiquinone-8 + Succinate → Fumarate + Ubiquinol-8 | cytosol | 1.3.5.2 | 1182709.3.1656_29.peg or 1182709.3.1657_33.peg | -
fumarate reductase | Fumarate + Ubiquinol-8 → Ubiquinone-8 + Succinate | cytosol | 1.3.99.1 | - | -
succinyl-CoA synthetase (ADP-forming) | ATP + CoA + Succinate ⇌ ADP + phosphate + Succinyl-CoA | cytosol | 6.2.1.5 | 1182709.3.1662_21.peg or 1182709.3.1663_20.peg or 1182709.3.473_21.peg or 1182709.3.474_20.peg | -
succinyl-CoA:enzyme N6-(dihydrolipoyl)lysine S-succinyltransferase, irreversible | dihydrolipoamide + Succinyl-CoA → S-Succinyldihydrolipoamide + CoA | cytosol | - | 1182709.3.1107_13.peg or 1182709.3.1660_11.peg or 1182709.3.1661_12.peg or 1182709.3.470_11.peg or 1182709.3.471_12.peg or 1182709.3.472_13.peg | -
Fumarase | Fumarate + H2O ⇌ L-malate | cytosol | 4.2.1.2 | 1182709.3.2564_36.peg or 1182709.3.2565_34.peg or 1182709.3.561_34.peg or 1182709.3.658_36.peg | -
(S)-Malate:FAD oxidoreductase, irreversible | FAD + L-malate → FADH2 + Oxaloacetate | cytosol | - | WP_000758066.1 or A1Y5_RS08755 | -
Malate Dehydrogenase | L-malate + NAD+ ⇌ H+ + NADH + Oxaloacetate | cytosol | 1.1.1.299, 1.1.1.37 | 1182709.3.4249_38.peg or 1182709.3.4463_38.peg or 1182709.3.476_38.peg | -
ITP oxaloacetate carboxy lyase adding ITP phosphoenolpyruvate forming, irreversible | ITP(3-) + Oxaloacetate → CO2 + IDP(3-) + Phosphoenolpyruvate | cytosol | - | WP_000050149.1 or A1Y5_RS01140 | -
Oxaloacetate synthase, reversible | Citrate + CoA + H+ ⇌ Acetyl-CoA + H2O + Oxaloacetate | cytosol | 2.3.3.1, 2.3.3.3, 4.1.3.7 | 1182709.3.1654.peg | -
phosphoenolpyruvate carboxykinase | ATP + Oxaloacetate → ADP + CO2 + Phosphoenolpyruvate | cytosol | 4.1.1.49 | A1Y5_RS02350 | -
malic enzyme (NAD) | L-malate + NAD+ → CO2 + NADH + Pyruvate | cytosol | 1.1.1.38 | WP_000433462.1 or A1Y5_RS12540 | -
Citrate Lyase | Citrate → Acetate + Oxaloacetate | cytosol | 4.1.3.6 | A1Y5_RS16745 or A1Y5_RS16750 or A1Y5_RS16740 | -
succinate dehyrdogenase | FADH2 + Ubiquinone-8 ⇌ FAD + Ubiquinol-8 | cytosol | 1.3.99.1 | ((A1Y5_RS20865 or WP_000775540.1 or A1Y5_RS20610 or A1Y5_RS16300) and (A1Y5_RS20870 or A1Y5_RS16295)) or A1Y5_RS16310 or A1Y5_RS16305 | -

Genes: 1182709.3.1107_13.peg, 1182709.3.1660_11.peg, 1182709.3.1661_12.peg, 1182709.3.470_11.peg, 1182709.3.471_12.peg, 1182709.3.472_13.peg, A1Y5_RS18905, A1Y5_RS13230, A1Y5_RS16745, A1Y5_RS16750, A1Y5_RS16740, 1182709.3.672_26.peg, 1182709.3.673_24.peg, 1182709.3.674_23.peg, 1182709.3.2564_36.peg, 1182709.3.2565_34.peg, 1182709.3.561_34.peg, 1182709.3.658_36.peg, 1182709.3.2061_7.peg, 1182709.3.2124_7.peg, 1182709.3.416_41.peg, WP_000758066.1, A1Y5_RS08755, 1182709.3.4249_38.peg, 1182709.3.4463_38.peg, 1182709.3.476_38.peg, WP_000433462.1, A1Y5_RS12540, WP_000050149.1, A1Y5_RS01140, 1182709.3.1654.peg, A1Y5_RS02350, A1Y5_RS20865, WP_000775540.1, A1Y5_RS20610, A1Y5_RS16300, A1Y5_RS20870, A1Y5_RS16295, A1Y5_RS16310, A1Y5_RS16305, 1182709.3.1656_29.peg, 1182709.3.1657_33.peg, 1182709.3.1662_21.peg, 1182709.3.1663_20.peg, 1182709.3.473_21.peg, 1182709.3.474_20.peg

Subsystem: Citric acid cycle